Biotin metabolism in Peptoniphilus asaccharolyticus
Subsystem of 1258.0 (lanl/friendlyNets), a genome-scale metabolic model of Peptoniphilus asaccharolyticus. It holds 4 reactions and 1 gene.
The model file names no subsystems; reactions are grouped by the subsystem or pathway that their identifiers have in BiGG, VMH, KEGG or MetaCyc, so a group may be only a fragment of its pathway.

reaction | equation | compartment | EC | gene rule | PMID
Biotin:CoA ligase (AMP-forming) | BIOT + ATP → PPi + Biotinyl-5-AMP | cytosol | 6.2.1.11, 6.3.4.10, 6.3.4.11 | MBL7574384.1 | -
Biotinyl-5'-AMP:apo-[carboxylase] ligase (AMP-forming) | Biotinyl-5-AMP + Apo-[carboxylase] ⇌ AMP + H+ + Holo-[carboxylase] | cytosol | 6.3.4.10, 6.3.4.11, 6.3.4.15 | MBL7574384.1 | -
S-Adenosyl-L-methionine:8-amino-7-oxononanoate aminotransferase | 8-Amino-7-oxononanoate + S-Adenosyl-L-methionine → 7-8-Diaminononanoate + S-Adenosyl-4-methylthio-2-oxobutanoate | cytosol | 2.6.1.62 | - | -
7,8-Diaminononanoate:carbon-dioxide cyclo-ligase | ATP + CO2 + 7-8-Diaminononanoate → ADP + Phosphate + 3 H+ + Dethiobiotin | cytosol | 6.3.3.3 | - | -